Path2Models BMID000000140945: Butanoate metabolism
Organism: Streptococcus pyogenes M1 GAS
15 reactions and 22 genes.
The model assigns no subsystems; reactions are grouped by the KEGG pathway of their KEGG reaction, so a group may be only a fragment of its pathway. Arrows are two-way because the pipeline did not curate directions.

1. acetyl-CoA:acetoacetyl-CoA C-acetyltransferase (thioester-hydrolysing, carboxymethyl-forming), EC 2.3.3.10, 4.1.3.5
   H(+) + CoA + (3S)-3-hydroxy-3-methylglutaryl-CoA(5-) ⇌ acetoacetyl-CoA(4-) + H2O + acetyl-CoA(4-)  (intracellular)
   Genes: SPy_0881

2. Acetyl-CoA:acetyl-CoA C-acetyltransferase, EC 2.3.1.16, 2.3.1.9
   CoA + acetoacetyl-CoA(4-) ⇌ 2 acetyl-CoA(4-)  (intracellular)
   Genes: SPy_0140 or SPy_1637

3. Acetyl-CoA:formate C-acetyltransferase, EC 1.97.1.4, 2.3.1.54
   CoA + pyruvate ⇌ acetyl-CoA(4-) + formate  (intracellular)
   Genes: SPy_1849 or SPy_2049 or SPy_1026 or SPy_1028 or SPy_1029 or SPy_1031 or MetaCyc_GJ81_1519_MONOMER or MetaCyc_GJ81_1678_MONOMER

4. Butanoyl-CoA:acetate CoA-transferase, EC 2.8.3.8
   acetyl-CoA(4-) + butyrate ⇌ butanoyl-CoA + acetate  (intracellular)
   Genes: SPy_0141 or SPy_0142 or SPy_1638 or SPy_1639 or MetaCyc_GJ81_148_MONOMER

5. Butanoate:CoA ligase (AMP-forming), EC 6.2.1.2, 6.2.1.30
   diphosphate(3-) + AMP + butanoyl-CoA ⇌ CoA + ATP + butyrate  (intracellular)
   Genes: SPy_0141 or SPy_0142 or SPy_1638 or SPy_1639

6. butanal:NADP+ oxidoreductase (CoA-acylating), EC 1.2.1.10, 1.2.1.57
   H(+) + butanoyl-CoA + NADPH ⇌ butanal + CoA + NADP(+)  (intracellular)

7. R03545, EC 1.1.1.-
   H(+) + butanal + NADPH ⇌ butan-1-ol + NADP(+)  (intracellular)
   Genes: MetaCyc_GJ81_1446_MONOMER

8. R03544, EC 1.1.1.-
   H(+) + NADH(2-) + butanal ⇌ butan-1-ol + NAD(+)  (intracellular)

9. (R)-3-Hydroxybutanoate:NAD+ oxidoreductase, EC 1.1.1.30
   (R)-3-hydroxybutanoate + NAD(+) ⇌ H(+) + NADH(2-) + acetoacetate  (intracellular)
   Genes: SPy_1640 or MetaCyc_GJ81_1359_MONOMER

10. Succinate-semialdehyde:NAD+ oxidoreductase, EC 1.2.1.16, 1.2.1.24
   2 H(+) + NADH(2-) + succinate(2-) ⇌ 4-oxobutanoate + H2O + NAD(+)  (intracellular)
   Genes: SPy_1067

11. Succinate-semialdehyde:NADP+ oxidoreductase, EC 1.2.1.16, 1.2.1.79
   2 H(+) + succinate(2-) + NADPH ⇌ 4-oxobutanoate + H2O + NADP(+)  (intracellular)
   Genes: SPy_1067 or MetaCyc_GJ81_882_MONOMER

12. 4-aminobutanoate:2-oxoglutarate aminotransferase, EC 2.6.1.19
   4-oxobutanoate + L-glutamate ⇌ 4-aminobutanoate + 2-oxoglutarate  (intracellular)

13. pyruvate:ferredoxin 2-oxidoreductase (CoA-acetylating), EC 1.2.7.-, 1.2.7.1
   H(+) + CO(2) + reduced ferredoxin + acetyl-CoA(4-) ⇌ CoA + oxidized ferredoxin + pyruvate  (intracellular)
   Genes: SPy_1026 or SPy_1028 or SPy_1029 or SPy_1031 or SPy_1849 or SPy_2049

14. (3R)-3-Hydroxybutanoyl-CoA hydro-lyase, EC 1.1.1.36, 4.2.1.55
   H2O + crotonoyl-CoA(4-) ⇌ (R)-3-hydroxybutanoyl-CoA(4-)  (intracellular)
   Genes: MetaCyc_GJ81_1452_MONOMER

15. (S)-3-Hydroxybutanoyl-CoA hydro-lyase, EC 4.2.1.-, 4.2.1.116, 4.2.1.17, 4.2.1.55
   H2O + crotonoyl-CoA(4-) ⇌ (S)-3-hydroxybutanoyl-CoA(4-)  (intracellular)

Genes: SPy_0140, SPy_1637, SPy_0881, SPy_1640, MetaCyc_GJ81_1359_MONOMER, SPy_1067, MetaCyc_GJ81_882_MONOMER, SPy_1849, SPy_2049, SPy_1026, SPy_1028, SPy_1029, SPy_1031, MetaCyc_GJ81_1519_MONOMER, MetaCyc_GJ81_1678_MONOMER, SPy_0141, SPy_0142, SPy_1638, SPy_1639, MetaCyc_GJ81_148_MONOMER, MetaCyc_GJ81_1446_MONOMER, MetaCyc_GJ81_1452_MONOMER